Model Exported from COBRA Toolbox (emilpaulitz/PCM): Water-water cycle (part 4 of 15)
Organism: an organism or community that the file does not name
859 reactions and 61 genes.

- 2 H2O, water [chloroplast] + 4 H+, proton [chloroplast] + 4 Photon [chloroplast] + 2 Plastoquinone-9 [chloroplast] -> O2, oxygen [chloroplast] + 4 H+, proton [thylakoidLumen] + 2 Plastoquinol-9 [chloroplast]. photosystem II (EC 1.10.3.9), encoded by ATZin9_CG10200 and ATZin9_CG10870 and ATZin9_CG10930 and ATZin9_CG11140 and AtCg00070 and AtCg00080 and AtCg00220 and AtCg00270 and AtCg00300 and AtCg00550 and AtCg00560 and AtCg00570 and AtCg00580 and AtCg00690 and AtCg00700 and ATZin9_1G15510 and ATZin9_1G42340 and ATZin9_1G59980 and ATZin9_1G70640 and ATZin9_2G15290 and ATZin9_2G30920 and ATZin9_3G30300 and ATZin9_4G14790 and ATZin9_5G64690. KEGG R09503.
- 2 H2O, water [chloroplast] + 4 H+, proton [chloroplast] + 4 Photon [chloroplast] + 2 Plastoquinone-9 [chloroplast] -> O2, oxygen [chloroplast] + 4 H+, proton [thylakoidLumen] + 2 Plastoquinol-9 [chloroplast]. photosystem II (EC 1.10.3.9), encoded by ATZin9_CG10200 and ATZin9_CG10860 and ATZin9_CG10940 and ATZin9_CG11140 and AtCg00070 and AtCg00080 and AtCg00220 and AtCg00270 and AtCg00300 and AtCg00550 and AtCg00560 and AtCg00570 and AtCg00580 and AtCg00690 and AtCg00700 and ATZin9_1G15510 and ATZin9_1G42340 and ATZin9_1G59980 and ATZin9_1G70640 and ATZin9_2G15290 and ATZin9_2G30920 and ATZin9_3G30300 and ATZin9_4G14790 and ATZin9_5G64690. KEGG R09503.
- 2 H2O, water [chloroplast] + 4 H+, proton [chloroplast] + 4 Photon [chloroplast] + 2 Plastoquinone-9 [chloroplast] -> O2, oxygen [chloroplast] + 4 H+, proton [thylakoidLumen] + 2 Plastoquinol-9 [chloroplast]. photosystem II (EC 1.10.3.9), encoded by ATZin9_CG10200 and ATZin9_CG10860 and ATZin9_CG10870 and ATZin9_CG11200 and AtCg00070 and AtCg00080 and AtCg00220 and AtCg00270 and AtCg00300 and AtCg00550 and AtCg00560 and AtCg00570 and AtCg00580 and AtCg00690 and AtCg00700 and ATZin9_1G15510 and ATZin9_1G42340 and ATZin9_1G59980 and ATZin9_1G70640 and ATZin9_2G15290 and ATZin9_2G30920 and ATZin9_3G30300 and ATZin9_4G14790 and ATZin9_5G64690. KEGG R09503.
- 2 H2O, water [chloroplast] + 4 H+, proton [chloroplast] + 4 Photon [chloroplast] + 2 Plastoquinone-9 [chloroplast] -> O2, oxygen [chloroplast] + 4 H+, proton [thylakoidLumen] + 2 Plastoquinol-9 [chloroplast]. photosystem II (EC 1.10.3.9), encoded by ATZin9_CG10200 and ATZin9_CG10800 and ATZin9_CG10930 and ATZin9_CG11200 and AtCg00070 and AtCg00080 and AtCg00220 and AtCg00270 and AtCg00300 and AtCg00550 and AtCg00560 and AtCg00570 and AtCg00580 and AtCg00690 and AtCg00700 and ATZin9_1G15510 and ATZin9_1G42340 and ATZin9_1G59980 and ATZin9_1G70640 and ATZin9_2G15290 and ATZin9_2G30920 and ATZin9_3G30300 and ATZin9_4G14790 and ATZin9_5G64690. KEGG R09503.
- 2 H2O, water [chloroplast] + 4 H+, proton [chloroplast] + 4 Photon [chloroplast] + 2 Plastoquinone-9 [chloroplast] -> O2, oxygen [chloroplast] + 4 H+, proton [thylakoidLumen] + 2 Plastoquinol-9 [chloroplast]. photosystem II (EC 1.10.3.9), encoded by ATZin9_CG10200 and ATZin9_CG10790 and ATZin9_CG10940 and ATZin9_CG11200 and AtCg00070 and AtCg00080 and AtCg00220 and AtCg00270 and AtCg00300 and AtCg00550 and AtCg00560 and AtCg00570 and AtCg00580 and AtCg00690 and AtCg00700 and ATZin9_1G15510 and ATZin9_1G42340 and ATZin9_1G59980 and ATZin9_1G70640 and ATZin9_2G15290 and ATZin9_2G30920 and ATZin9_3G30300 and ATZin9_4G14790 and ATZin9_5G64690. KEGG R09503.
- 2 H2O, water [chloroplast] + 4 H+, proton [chloroplast] + 4 Photon [chloroplast] + 2 Plastoquinone-9 [chloroplast] -> O2, oxygen [chloroplast] + 4 H+, proton [thylakoidLumen] + 2 Plastoquinol-9 [chloroplast]. photosystem II (EC 1.10.3.9), encoded by ATZin9_CG10440 and ATZin9_CG10550 and ATZin9_CG10930 and ATZin9_CG11200 and AtCg00070 and AtCg00080 and AtCg00220 and AtCg00270 and AtCg00300 and AtCg00550 and AtCg00560 and AtCg00570 and AtCg00580 and AtCg00690 and AtCg00700 and ATZin9_1G15510 and ATZin9_1G42340 and ATZin9_1G59980 and ATZin9_1G70640 and ATZin9_2G15290 and ATZin9_2G30920 and ATZin9_3G30300 and ATZin9_4G14790 and ATZin9_5G64690. KEGG R09503.
- 2 H2O, water [chloroplast] + 4 H+, proton [chloroplast] + 4 Photon [chloroplast] + 2 Plastoquinone-9 [chloroplast] -> O2, oxygen [chloroplast] + 4 H+, proton [thylakoidLumen] + 2 Plastoquinol-9 [chloroplast]. photosystem II (EC 1.10.3.9), encoded by ATZin9_CG10440 and ATZin9_CG10540 and ATZin9_CG10940 and ATZin9_CG11200 and AtCg00070 and AtCg00080 and AtCg00220 and AtCg00270 and AtCg00300 and AtCg00550 and AtCg00560 and AtCg00570 and AtCg00580 and AtCg00690 and AtCg00700 and ATZin9_1G15510 and ATZin9_1G42340 and ATZin9_1G59980 and ATZin9_1G70640 and ATZin9_2G15290 and ATZin9_2G30920 and ATZin9_3G30300 and ATZin9_4G14790 and ATZin9_5G64690. KEGG R09503.
- 2 H2O, water [chloroplast] + 4 H+, proton [chloroplast] + 4 Photon [chloroplast] + 2 Plastoquinone-9 [chloroplast] -> O2, oxygen [chloroplast] + 4 H+, proton [thylakoidLumen] + 2 Plastoquinol-9 [chloroplast]. photosystem II (EC 1.10.3.9), encoded by ATZin9_CG10200 and ATZin9_CG10860 and ATZin9_CG10870 and ATZin9_CG11140 and AtCg00070 and AtCg00080 and AtCg00220 and AtCg00270 and AtCg00300 and AtCg00550 and AtCg00560 and AtCg00570 and AtCg00580 and AtCg00690 and AtCg00700 and ATZin9_1G15510 and ATZin9_1G42340 and ATZin9_1G59980 and ATZin9_1G70640 and ATZin9_2G15290 and ATZin9_2G30920 and ATZin9_3G30300 and ATZin9_4G14790 and ATZin9_5G64690. KEGG R09503.
- 2 H2O, water [chloroplast] + 4 H+, proton [chloroplast] + 4 Photon [chloroplast] + 2 Plastoquinone-9 [chloroplast] -> O2, oxygen [chloroplast] + 4 H+, proton [thylakoidLumen] + 2 Plastoquinol-9 [chloroplast]. photosystem II (EC 1.10.3.9), encoded by ATZin9_CG10200 and ATZin9_CG10860 and ATZin9_CG10940 and ATZin9_CG11140 and AtCg00070 and AtCg00080 and AtCg00220 and AtCg00270 and AtCg00300 and AtCg00550 and AtCg00560 and AtCg00570 and AtCg00580 and AtCg00690 and AtCg00700 and ATZin9_1G15510 and ATZin9_1G42340 and ATZin9_1G59980 and ATZin9_1G70640 and ATZin9_2G15290 and ATZin9_2G30920 and ATZin9_3G30300 and ATZin9_4G28790 and ATZin9_5G64690. KEGG R09503.
- 2 H2O, water [chloroplast] + 4 H+, proton [chloroplast] + 4 Photon [chloroplast] + 2 Plastoquinone-9 [chloroplast] -> O2, oxygen [chloroplast] + 4 H+, proton [thylakoidLumen] + 2 Plastoquinol-9 [chloroplast]. photosystem II (EC 1.10.3.9), encoded by ATZin9_CG10200 and ATZin9_CG10800 and ATZin9_CG10930 and ATZin9_CG11140 and AtCg00070 and AtCg00080 and AtCg00220 and AtCg00270 and AtCg00300 and AtCg00550 and AtCg00560 and AtCg00570 and AtCg00580 and AtCg00690 and AtCg00700 and ATZin9_1G15510 and ATZin9_1G42340 and ATZin9_1G59980 and ATZin9_1G70640 and ATZin9_2G15290 and ATZin9_2G30920 and ATZin9_3G30300 and ATZin9_4G14790 and ATZin9_5G64690. KEGG R09503.
- 2 H2O, water [chloroplast] + 4 H+, proton [chloroplast] + 4 Photon [chloroplast] + 2 Plastoquinone-9 [chloroplast] -> O2, oxygen [chloroplast] + 4 H+, proton [thylakoidLumen] + 2 Plastoquinol-9 [chloroplast]. photosystem II (EC 1.10.3.9), encoded by ATZin9_CG10200 and ATZin9_CG10790 and ATZin9_CG10940 and ATZin9_CG11140 and AtCg00070 and AtCg00080 and AtCg00220 and AtCg00270 and AtCg00300 and AtCg00550 and AtCg00560 and AtCg00570 and AtCg00580 and AtCg00690 and AtCg00700 and ATZin9_1G15510 and ATZin9_1G42340 and ATZin9_1G59980 and ATZin9_1G70640 and ATZin9_2G15290 and ATZin9_2G30920 and ATZin9_3G30300 and ATZin9_4G14790 and ATZin9_5G64690. KEGG R09503.
- 2 H2O, water [chloroplast] + 4 H+, proton [chloroplast] + 4 Photon [chloroplast] + 2 Plastoquinone-9 [chloroplast] -> O2, oxygen [chloroplast] + 4 H+, proton [thylakoidLumen] + 2 Plastoquinol-9 [chloroplast]. photosystem II (EC 1.10.3.9), encoded by ATZin9_CG10440 and ATZin9_CG10550 and ATZin9_CG10930 and ATZin9_CG11140 and AtCg00070 and AtCg00080 and AtCg00220 and AtCg00270 and AtCg00300 and AtCg00550 and AtCg00560 and AtCg00570 and AtCg00580 and AtCg00690 and AtCg00700 and ATZin9_1G15510 and ATZin9_1G42340 and ATZin9_1G59980 and ATZin9_1G70640 and ATZin9_2G15290 and ATZin9_2G30920 and ATZin9_3G30300 and ATZin9_4G14790 and ATZin9_5G64690. KEGG R09503.
- 2 H2O, water [chloroplast] + 4 H+, proton [chloroplast] + 4 Photon [chloroplast] + 2 Plastoquinone-9 [chloroplast] -> O2, oxygen [chloroplast] + 4 H+, proton [thylakoidLumen] + 2 Plastoquinol-9 [chloroplast]. photosystem II (EC 1.10.3.9), encoded by ATZin9_CG10440 and ATZin9_CG10540 and ATZin9_CG10940 and ATZin9_CG11140 and AtCg00070 and AtCg00080 and AtCg00220 and AtCg00270 and AtCg00300 and AtCg00550 and AtCg00560 and AtCg00570 and AtCg00580 and AtCg00690 and AtCg00700 and ATZin9_1G15510 and ATZin9_1G42340 and ATZin9_1G59980 and ATZin9_1G70640 and ATZin9_2G15290 and ATZin9_2G30920 and ATZin9_3G30300 and ATZin9_4G14790 and ATZin9_5G64690. KEGG R09503.
- 2 H2O, water [chloroplast] + 4 H+, proton [chloroplast] + 4 Photon [chloroplast] + 2 Plastoquinone-9 [chloroplast] -> O2, oxygen [chloroplast] + 4 H+, proton [thylakoidLumen] + 2 Plastoquinol-9 [chloroplast]. photosystem II (EC 1.10.3.9), encoded by ATZin9_CG10200 and ATZin9_CG10800 and ATZin9_CG10860 and ATZin9_CG11200 and AtCg00070 and AtCg00080 and AtCg00220 and AtCg00270 and AtCg00300 and AtCg00550 and AtCg00560 and AtCg00570 and AtCg00580 and AtCg00690 and AtCg00700 and ATZin9_1G15510 and ATZin9_1G42340 and ATZin9_1G59980 and ATZin9_1G70640 and ATZin9_2G15290 and ATZin9_2G30920 and ATZin9_3G30300 and ATZin9_4G14790 and ATZin9_5G64690. KEGG R09503.
- 2 H2O, water [chloroplast] + 4 H+, proton [chloroplast] + 4 Photon [chloroplast] + 2 Plastoquinone-9 [chloroplast] -> O2, oxygen [chloroplast] + 4 H+, proton [thylakoidLumen] + 2 Plastoquinol-9 [chloroplast]. photosystem II (EC 1.10.3.9), encoded by ATZin9_CG10200 and ATZin9_CG10790 and ATZin9_CG10870 and ATZin9_CG11200 and AtCg00070 and AtCg00080 and AtCg00220 and AtCg00270 and AtCg00300 and AtCg00550 and AtCg00560 and AtCg00570 and AtCg00580 and AtCg00690 and AtCg00700 and ATZin9_1G15510 and ATZin9_1G42340 and ATZin9_1G59980 and ATZin9_1G70640 and ATZin9_2G15290 and ATZin9_2G30920 and ATZin9_3G30300 and ATZin9_4G14790 and ATZin9_5G64690. KEGG R09503.
- 2 H2O, water [chloroplast] + 4 H+, proton [chloroplast] + 4 Photon [chloroplast] + 2 Plastoquinone-9 [chloroplast] -> O2, oxygen [chloroplast] + 4 H+, proton [thylakoidLumen] + 2 Plastoquinol-9 [chloroplast]. photosystem II (EC 1.10.3.9), encoded by ATZin9_CG10440 and ATZin9_CG10550 and ATZin9_CG10860 and ATZin9_CG11200 and AtCg00070 and AtCg00080 and AtCg00220 and AtCg00270 and AtCg00300 and AtCg00550 and AtCg00560 and AtCg00570 and AtCg00580 and AtCg00690 and AtCg00700 and ATZin9_1G15510 and ATZin9_1G42340 and ATZin9_1G59980 and ATZin9_1G70640 and ATZin9_2G15290 and ATZin9_2G30920 and ATZin9_3G30300 and ATZin9_4G14790 and ATZin9_5G64690. KEGG R09503.
- 2 H2O, water [chloroplast] + 4 H+, proton [chloroplast] + 4 Photon [chloroplast] + 2 Plastoquinone-9 [chloroplast] -> O2, oxygen [chloroplast] + 4 H+, proton [thylakoidLumen] + 2 Plastoquinol-9 [chloroplast]. photosystem II (EC 1.10.3.9), encoded by ATZin9_CG10440 and ATZin9_CG10540 and ATZin9_CG10870 and ATZin9_CG11200 and AtCg00070 and AtCg00080 and AtCg00220 and AtCg00270 and AtCg00300 and AtCg00550 and AtCg00560 and AtCg00570 and AtCg00580 and AtCg00690 and AtCg00700 and ATZin9_1G15510 and ATZin9_1G42340 and ATZin9_1G59980 and ATZin9_1G70640 and ATZin9_2G15290 and ATZin9_2G30920 and ATZin9_3G30300 and ATZin9_4G14790 and ATZin9_5G64690. KEGG R09503.
- 2 H2O, water [chloroplast] + 4 H+, proton [chloroplast] + 4 Photon [chloroplast] + 2 Plastoquinone-9 [chloroplast] -> O2, oxygen [chloroplast] + 4 H+, proton [thylakoidLumen] + 2 Plastoquinol-9 [chloroplast]. photosystem II (EC 1.10.3.9), encoded by ATZin9_CG10200 and ATZin9_CG10800 and ATZin9_CG10860 and ATZin9_CG11140 and AtCg00070 and AtCg00080 and AtCg00220 and AtCg00270 and AtCg00300 and AtCg00550 and AtCg00560 and AtCg00570 and AtCg00580 and AtCg00690 and AtCg00700 and ATZin9_1G15510 and ATZin9_1G42340 and ATZin9_1G59980 and ATZin9_1G70640 and ATZin9_2G15290 and ATZin9_2G30920 and ATZin9_3G30300 and ATZin9_4G14790 and ATZin9_5G64690. KEGG R09503.
- 2 H2O, water [chloroplast] + 4 H+, proton [chloroplast] + 4 Photon [chloroplast] + 2 Plastoquinone-9 [chloroplast] -> O2, oxygen [chloroplast] + 4 H+, proton [thylakoidLumen] + 2 Plastoquinol-9 [chloroplast]. photosystem II (EC 1.10.3.9), encoded by ATZin9_CG10200 and ATZin9_CG10790 and ATZin9_CG10870 and ATZin9_CG11140 and AtCg00070 and AtCg00080 and AtCg00220 and AtCg00270 and AtCg00300 and AtCg00550 and AtCg00560 and AtCg00570 and AtCg00580 and AtCg00690 and AtCg00700 and ATZin9_1G15510 and ATZin9_1G42340 and ATZin9_1G59980 and ATZin9_1G70640 and ATZin9_2G15290 and ATZin9_2G30920 and ATZin9_3G30300 and ATZin9_4G14790 and ATZin9_5G64690. KEGG R09503.
- 2 H2O, water [chloroplast] + 4 H+, proton [chloroplast] + 4 Photon [chloroplast] + 2 Plastoquinone-9 [chloroplast] -> O2, oxygen [chloroplast] + 4 H+, proton [thylakoidLumen] + 2 Plastoquinol-9 [chloroplast]. photosystem II (EC 1.10.3.9), encoded by ATZin9_CG10200 and ATZin9_CG10860 and ATZin9_CG10870 and ATZin9_CG11200 and AtCg00070 and AtCg00080 and AtCg00220 and AtCg00270 and AtCg00300 and AtCg00550 and AtCg00560 and AtCg00570 and AtCg00580 and AtCg00690 and AtCg00700 and ATZin9_1G15510 and ATZin9_1G42340 and ATZin9_1G59980 and ATZin9_1G70640 and ATZin9_2G15290 and ATZin9_2G30920 and ATZin9_3G30300 and ATZin9_4G28790 and ATZin9_5G64690. KEGG R09503.
- 2 H2O, water [chloroplast] + 4 H+, proton [chloroplast] + 4 Photon [chloroplast] + 2 Plastoquinone-9 [chloroplast] -> O2, oxygen [chloroplast] + 4 H+, proton [thylakoidLumen] + 2 Plastoquinol-9 [chloroplast]. photosystem II (EC 1.10.3.9), encoded by ATZin9_CG10440 and ATZin9_CG10550 and ATZin9_CG10860 and ATZin9_CG11140 and AtCg00070 and AtCg00080 and AtCg00220 and AtCg00270 and AtCg00300 and AtCg00550 and AtCg00560 and AtCg00570 and AtCg00580 and AtCg00690 and AtCg00700 and ATZin9_1G15510 and ATZin9_1G42340 and ATZin9_1G59980 and ATZin9_1G70640 and ATZin9_2G15290 and ATZin9_2G30920 and ATZin9_3G30300 and ATZin9_4G14790 and ATZin9_5G64690. KEGG R09503.
- 2 H2O, water [chloroplast] + 4 H+, proton [chloroplast] + 4 Photon [chloroplast] + 2 Plastoquinone-9 [chloroplast] -> O2, oxygen [chloroplast] + 4 H+, proton [thylakoidLumen] + 2 Plastoquinol-9 [chloroplast]. photosystem II (EC 1.10.3.9), encoded by ATZin9_CG10440 and ATZin9_CG10540 and ATZin9_CG10870 and ATZin9_CG11140 and AtCg00070 and AtCg00080 and AtCg00220 and AtCg00270 and AtCg00300 and AtCg00550 and AtCg00560 and AtCg00570 and AtCg00580 and AtCg00690 and AtCg00700 and ATZin9_1G15510 and ATZin9_1G42340 and ATZin9_1G59980 and ATZin9_1G70640 and ATZin9_2G15290 and ATZin9_2G30920 and ATZin9_3G30300 and ATZin9_4G14790 and ATZin9_5G64690. KEGG R09503.
- 2 H2O, water [chloroplast] + 4 H+, proton [chloroplast] + 4 Photon [chloroplast] + 2 Plastoquinone-9 [chloroplast] -> O2, oxygen [chloroplast] + 4 H+, proton [thylakoidLumen] + 2 Plastoquinol-9 [chloroplast]. photosystem II (EC 1.10.3.9), encoded by ATZin9_CG10200 and ATZin9_CG10790 and ATZin9_CG10800 and ATZin9_CG11200 and AtCg00070 and AtCg00080 and AtCg00220 and AtCg00270 and AtCg00300 and AtCg00550 and AtCg00560 and AtCg00570 and AtCg00580 and AtCg00690 and AtCg00700 and ATZin9_1G15510 and ATZin9_1G42340 and ATZin9_1G59980 and ATZin9_1G70640 and ATZin9_2G15290 and ATZin9_2G30920 and ATZin9_3G30300 and ATZin9_4G14790 and ATZin9_5G64690. KEGG R09503.
- 2 H2O, water [chloroplast] + 4 H+, proton [chloroplast] + 4 Photon [chloroplast] + 2 Plastoquinone-9 [chloroplast] -> O2, oxygen [chloroplast] + 4 H+, proton [thylakoidLumen] + 2 Plastoquinol-9 [chloroplast]. photosystem II (EC 1.10.3.9), encoded by ATZin9_CG10440 and ATZin9_CG10550 and ATZin9_CG10790 and ATZin9_CG11200 and AtCg00070 and AtCg00080 and AtCg00220 and AtCg00270 and AtCg00300 and AtCg00550 and AtCg00560 and AtCg00570 and AtCg00580 and AtCg00690 and AtCg00700 and ATZin9_1G15510 and ATZin9_1G42340 and ATZin9_1G59980 and ATZin9_1G70640 and ATZin9_2G15290 and ATZin9_2G30920 and ATZin9_3G30300 and ATZin9_4G14790 and ATZin9_5G64690. KEGG R09503.
- 2 H2O, water [chloroplast] + 4 H+, proton [chloroplast] + 4 Photon [chloroplast] + 2 Plastoquinone-9 [chloroplast] -> O2, oxygen [chloroplast] + 4 H+, proton [thylakoidLumen] + 2 Plastoquinol-9 [chloroplast]. photosystem II (EC 1.10.3.9), encoded by ATZin9_CG10440 and ATZin9_CG10540 and ATZin9_CG10800 and ATZin9_CG11200 and AtCg00070 and AtCg00080 and AtCg00220 and AtCg00270 and AtCg00300 and AtCg00550 and AtCg00560 and AtCg00570 and AtCg00580 and AtCg00690 and AtCg00700 and ATZin9_1G15510 and ATZin9_1G42340 and ATZin9_1G59980 and ATZin9_1G70640 and ATZin9_2G15290 and ATZin9_2G30920 and ATZin9_3G30300 and ATZin9_4G14790 and ATZin9_5G64690. KEGG R09503.
- 2 H2O, water [chloroplast] + 4 H+, proton [chloroplast] + 4 Photon [chloroplast] + 2 Plastoquinone-9 [chloroplast] -> O2, oxygen [chloroplast] + 4 H+, proton [thylakoidLumen] + 2 Plastoquinol-9 [chloroplast]. photosystem II (EC 1.10.3.9), encoded by ATZin9_CG10200 and ATZin9_CG10790 and ATZin9_CG10800 and ATZin9_CG11140 and AtCg00070 and AtCg00080 and AtCg00220 and AtCg00270 and AtCg00300 and AtCg00550 and AtCg00560 and AtCg00570 and AtCg00580 and AtCg00690 and AtCg00700 and ATZin9_1G15510 and ATZin9_1G42340 and ATZin9_1G59980 and ATZin9_1G70640 and ATZin9_2G15290 and ATZin9_2G30920 and ATZin9_3G30300 and ATZin9_4G14790 and ATZin9_5G64690. KEGG R09503.
- 2 H2O, water [chloroplast] + 4 H+, proton [chloroplast] + 4 Photon [chloroplast] + 2 Plastoquinone-9 [chloroplast] -> O2, oxygen [chloroplast] + 4 H+, proton [thylakoidLumen] + 2 Plastoquinol-9 [chloroplast]. photosystem II (EC 1.10.3.9), encoded by ATZin9_CG10440 and ATZin9_CG10550 and ATZin9_CG10790 and ATZin9_CG11140 and AtCg00070 and AtCg00080 and AtCg00220 and AtCg00270 and AtCg00300 and AtCg00550 and AtCg00560 and AtCg00570 and AtCg00580 and AtCg00690 and AtCg00700 and ATZin9_1G15510 and ATZin9_1G42340 and ATZin9_1G59980 and ATZin9_1G70640 and ATZin9_2G15290 and ATZin9_2G30920 and ATZin9_3G30300 and ATZin9_4G14790 and ATZin9_5G64690. KEGG R09503.
- 2 H2O, water [chloroplast] + 4 H+, proton [chloroplast] + 4 Photon [chloroplast] + 2 Plastoquinone-9 [chloroplast] -> O2, oxygen [chloroplast] + 4 H+, proton [thylakoidLumen] + 2 Plastoquinol-9 [chloroplast]. photosystem II (EC 1.10.3.9), encoded by ATZin9_CG10440 and ATZin9_CG10540 and ATZin9_CG10800 and ATZin9_CG11140 and AtCg00070 and AtCg00080 and AtCg00220 and AtCg00270 and AtCg00300 and AtCg00550 and AtCg00560 and AtCg00570 and AtCg00580 and AtCg00690 and AtCg00700 and ATZin9_1G15510 and ATZin9_1G42340 and ATZin9_1G59980 and ATZin9_1G70640 and ATZin9_2G15290 and ATZin9_2G30920 and ATZin9_3G30300 and ATZin9_4G14790 and ATZin9_5G64690. KEGG R09503.
- 2 H2O, water [chloroplast] + 4 H+, proton [chloroplast] + 4 Photon [chloroplast] + 2 Plastoquinone-9 [chloroplast] -> O2, oxygen [chloroplast] + 4 H+, proton [thylakoidLumen] + 2 Plastoquinol-9 [chloroplast]. photosystem II (EC 1.10.3.9), encoded by ATZin9_CG10330 and ATZin9_CG10440 and ATZin9_CG10930 and ATZin9_CG11200 and AtCg00070 and AtCg00080 and AtCg00220 and AtCg00270 and AtCg00300 and AtCg00550 and AtCg00560 and AtCg00570 and AtCg00580 and AtCg00690 and AtCg00700 and ATZin9_1G15510 and ATZin9_1G42340 and ATZin9_1G59980 and ATZin9_1G70640 and ATZin9_2G15290 and ATZin9_2G30920 and ATZin9_3G30300 and ATZin9_4G14790 and ATZin9_5G64690. KEGG R09503.
- 2 H2O, water [chloroplast] + 4 H+, proton [chloroplast] + 4 Photon [chloroplast] + 2 Plastoquinone-9 [chloroplast] -> O2, oxygen [chloroplast] + 4 H+, proton [thylakoidLumen] + 2 Plastoquinol-9 [chloroplast]. photosystem II (EC 1.10.3.9), encoded by ATZin9_CG10320 and ATZin9_CG10440 and ATZin9_CG10940 and ATZin9_CG11200 and AtCg00070 and AtCg00080 and AtCg00220 and AtCg00270 and AtCg00300 and AtCg00550 and AtCg00560 and AtCg00570 and AtCg00580 and AtCg00690 and AtCg00700 and ATZin9_1G15510 and ATZin9_1G42340 and ATZin9_1G59980 and ATZin9_1G70640 and ATZin9_2G15290 and ATZin9_2G30920 and ATZin9_3G30300 and ATZin9_4G14790 and ATZin9_5G64690. KEGG R09503.
- 2 H2O, water [chloroplast] + 4 H+, proton [chloroplast] + 4 Photon [chloroplast] + 2 Plastoquinone-9 [chloroplast] -> O2, oxygen [chloroplast] + 4 H+, proton [thylakoidLumen] + 2 Plastoquinol-9 [chloroplast]. photosystem II (EC 1.10.3.9), encoded by ATZin9_CG10200 and ATZin9_CG10800 and ATZin9_CG10930 and ATZin9_CG11200 and AtCg00070 and AtCg00080 and AtCg00220 and AtCg00270 and AtCg00300 and AtCg00550 and AtCg00560 and AtCg00570 and AtCg00580 and AtCg00690 and AtCg00700 and ATZin9_1G15510 and ATZin9_1G42340 and ATZin9_1G59980 and ATZin9_1G70640 and ATZin9_2G15290 and ATZin9_2G30920 and ATZin9_3G30300 and ATZin9_4G28790 and ATZin9_5G64690. KEGG R09503.
- 2 H2O, water [chloroplast] + 4 H+, proton [chloroplast] + 4 Photon [chloroplast] + 2 Plastoquinone-9 [chloroplast] -> O2, oxygen [chloroplast] + 4 H+, proton [thylakoidLumen] + 2 Plastoquinol-9 [chloroplast]. photosystem II (EC 1.10.3.9), encoded by ATZin9_CG10200 and ATZin9_CG10550 and ATZin9_CG10930 and ATZin9_CG11200 and AtCg00070 and AtCg00080 and AtCg00220 and AtCg00270 and AtCg00300 and AtCg00550 and AtCg00560 and AtCg00570 and AtCg00580 and AtCg00690 and AtCg00700 and ATZin9_1G15510 and ATZin9_1G42340 and ATZin9_1G59980 and ATZin9_1G70640 and ATZin9_2G15290 and ATZin9_2G30920 and ATZin9_3G30300 and ATZin9_4G14790 and ATZin9_5G64690. KEGG R09503.
- 2 H2O, water [chloroplast] + 4 H+, proton [chloroplast] + 4 Photon [chloroplast] + 2 Plastoquinone-9 [chloroplast] -> O2, oxygen [chloroplast] + 4 H+, proton [thylakoidLumen] + 2 Plastoquinol-9 [chloroplast]. photosystem II (EC 1.10.3.9), encoded by ATZin9_CG10200 and ATZin9_CG10540 and ATZin9_CG10940 and ATZin9_CG11200 and AtCg00070 and AtCg00080 and AtCg00220 and AtCg00270 and AtCg00300 and AtCg00550 and AtCg00560 and AtCg00570 and AtCg00580 and AtCg00690 and AtCg00700 and ATZin9_1G15510 and ATZin9_1G42340 and ATZin9_1G59980 and ATZin9_1G70640 and ATZin9_2G15290 and ATZin9_2G30920 and ATZin9_3G30300 and ATZin9_4G14790 and ATZin9_5G64690. KEGG R09503.
- 2 H2O, water [chloroplast] + 4 H+, proton [chloroplast] + 4 Photon [chloroplast] + 2 Plastoquinone-9 [chloroplast] -> O2, oxygen [chloroplast] + 4 H+, proton [thylakoidLumen] + 2 Plastoquinol-9 [chloroplast]. photosystem II (EC 1.10.3.9), encoded by ATZin9_CG10330 and ATZin9_CG10440 and ATZin9_CG10930 and ATZin9_CG11140 and AtCg00070 and AtCg00080 and AtCg00220 and AtCg00270 and AtCg00300 and AtCg00550 and AtCg00560 and AtCg00570 and AtCg00580 and AtCg00690 and AtCg00700 and ATZin9_1G15510 and ATZin9_1G42340 and ATZin9_1G59980 and ATZin9_1G70640 and ATZin9_2G15290 and ATZin9_2G30920 and ATZin9_3G30300 and ATZin9_4G14790 and ATZin9_5G64690. KEGG R09503.
- 2 H2O, water [chloroplast] + 4 H+, proton [chloroplast] + 4 Photon [chloroplast] + 2 Plastoquinone-9 [chloroplast] -> O2, oxygen [chloroplast] + 4 H+, proton [thylakoidLumen] + 2 Plastoquinol-9 [chloroplast]. photosystem II (EC 1.10.3.9), encoded by ATZin9_CG10320 and ATZin9_CG10440 and ATZin9_CG10940 and ATZin9_CG11140 and AtCg00070 and AtCg00080 and AtCg00220 and AtCg00270 and AtCg00300 and AtCg00550 and AtCg00560 and AtCg00570 and AtCg00580 and AtCg00690 and AtCg00700 and ATZin9_1G15510 and ATZin9_1G42340 and ATZin9_1G59980 and ATZin9_1G70640 and ATZin9_2G15290 and ATZin9_2G30920 and ATZin9_3G30300 and ATZin9_4G14790 and ATZin9_5G64690. KEGG R09503.
- 2 H2O, water [chloroplast] + 4 H+, proton [chloroplast] + 4 Photon [chloroplast] + 2 Plastoquinone-9 [chloroplast] -> O2, oxygen [chloroplast] + 4 H+, proton [thylakoidLumen] + 2 Plastoquinol-9 [chloroplast]. photosystem II (EC 1.10.3.9), encoded by ATZin9_CG10330 and ATZin9_CG10440 and ATZin9_CG10860 and ATZin9_CG11200 and AtCg00070 and AtCg00080 and AtCg00220 and AtCg00270 and AtCg00300 and AtCg00550 and AtCg00560 and AtCg00570 and AtCg00580 and AtCg00690 and AtCg00700 and ATZin9_1G15510 and ATZin9_1G42340 and ATZin9_1G59980 and ATZin9_1G70640 and ATZin9_2G15290 and ATZin9_2G30920 and ATZin9_3G30300 and ATZin9_4G14790 and ATZin9_5G64690. KEGG R09503.
- 2 H2O, water [chloroplast] + 4 H+, proton [chloroplast] + 4 Photon [chloroplast] + 2 Plastoquinone-9 [chloroplast] -> O2, oxygen [chloroplast] + 4 H+, proton [thylakoidLumen] + 2 Plastoquinol-9 [chloroplast]. photosystem II (EC 1.10.3.9), encoded by ATZin9_CG10320 and ATZin9_CG10440 and ATZin9_CG10870 and ATZin9_CG11200 and AtCg00070 and AtCg00080 and AtCg00220 and AtCg00270 and AtCg00300 and AtCg00550 and AtCg00560 and AtCg00570 and AtCg00580 and AtCg00690 and AtCg00700 and ATZin9_1G15510 and ATZin9_1G42340 and ATZin9_1G59980 and ATZin9_1G70640 and ATZin9_2G15290 and ATZin9_2G30920 and ATZin9_3G30300 and ATZin9_4G14790 and ATZin9_5G64690. KEGG R09503.
- 2 H2O, water [chloroplast] + 4 H+, proton [chloroplast] + 4 Photon [chloroplast] + 2 Plastoquinone-9 [chloroplast] -> O2, oxygen [chloroplast] + 4 H+, proton [thylakoidLumen] + 2 Plastoquinol-9 [chloroplast]. photosystem II (EC 1.10.3.9), encoded by ATZin9_CG10200 and ATZin9_CG10550 and ATZin9_CG10930 and ATZin9_CG11140 and AtCg00070 and AtCg00080 and AtCg00220 and AtCg00270 and AtCg00300 and AtCg00550 and AtCg00560 and AtCg00570 and AtCg00580 and AtCg00690 and AtCg00700 and ATZin9_1G15510 and ATZin9_1G42340 and ATZin9_1G59980 and ATZin9_1G70640 and ATZin9_2G15290 and ATZin9_2G30920 and ATZin9_3G30300 and ATZin9_4G14790 and ATZin9_5G64690. KEGG R09503.
- 2 H2O, water [chloroplast] + 4 H+, proton [chloroplast] + 4 Photon [chloroplast] + 2 Plastoquinone-9 [chloroplast] -> O2, oxygen [chloroplast] + 4 H+, proton [thylakoidLumen] + 2 Plastoquinol-9 [chloroplast]. photosystem II (EC 1.10.3.9), encoded by ATZin9_CG10200 and ATZin9_CG10540 and ATZin9_CG10940 and ATZin9_CG11140 and AtCg00070 and AtCg00080 and AtCg00220 and AtCg00270 and AtCg00300 and AtCg00550 and AtCg00560 and AtCg00570 and AtCg00580 and AtCg00690 and AtCg00700 and ATZin9_1G15510 and ATZin9_1G42340 and ATZin9_1G59980 and ATZin9_1G70640 and ATZin9_2G15290 and ATZin9_2G30920 and ATZin9_3G30300 and ATZin9_4G14790 and ATZin9_5G64690. KEGG R09503.
- 2 H2O, water [chloroplast] + 4 H+, proton [chloroplast] + 4 Photon [chloroplast] + 2 Plastoquinone-9 [chloroplast] -> O2, oxygen [chloroplast] + 4 H+, proton [thylakoidLumen] + 2 Plastoquinol-9 [chloroplast]. photosystem II (EC 1.10.3.9), encoded by ATZin9_CG10200 and ATZin9_CG10550 and ATZin9_CG10860 and ATZin9_CG11200 and AtCg00070 and AtCg00080 and AtCg00220 and AtCg00270 and AtCg00300 and AtCg00550 and AtCg00560 and AtCg00570 and AtCg00580 and AtCg00690 and AtCg00700 and ATZin9_1G15510 and ATZin9_1G42340 and ATZin9_1G59980 and ATZin9_1G70640 and ATZin9_2G15290 and ATZin9_2G30920 and ATZin9_3G30300 and ATZin9_4G14790 and ATZin9_5G64690. KEGG R09503.
- 2 H2O, water [chloroplast] + 4 H+, proton [chloroplast] + 4 Photon [chloroplast] + 2 Plastoquinone-9 [chloroplast] -> O2, oxygen [chloroplast] + 4 H+, proton [thylakoidLumen] + 2 Plastoquinol-9 [chloroplast]. photosystem II (EC 1.10.3.9), encoded by ATZin9_CG10200 and ATZin9_CG10540 and ATZin9_CG10870 and ATZin9_CG11200 and AtCg00070 and AtCg00080 and AtCg00220 and AtCg00270 and AtCg00300 and AtCg00550 and AtCg00560 and AtCg00570 and AtCg00580 and AtCg00690 and AtCg00700 and ATZin9_1G15510 and ATZin9_1G42340 and ATZin9_1G59980 and ATZin9_1G70640 and ATZin9_2G15290 and ATZin9_2G30920 and ATZin9_3G30300 and ATZin9_4G14790 and ATZin9_5G64690. KEGG R09503.
- 2 H2O, water [chloroplast] + 4 H+, proton [chloroplast] + 4 Photon [chloroplast] + 2 Plastoquinone-9 [chloroplast] -> O2, oxygen [chloroplast] + 4 H+, proton [thylakoidLumen] + 2 Plastoquinol-9 [chloroplast]. photosystem II (EC 1.10.3.9), encoded by ATZin9_CG10200 and ATZin9_CG10790 and ATZin9_CG10940 and ATZin9_CG11200 and AtCg00070 and AtCg00080 and AtCg00220 and AtCg00270 and AtCg00300 and AtCg00550 and AtCg00560 and AtCg00570 and AtCg00580 and AtCg00690 and AtCg00700 and ATZin9_1G15510 and ATZin9_1G42340 and ATZin9_1G59980 and ATZin9_1G70640 and ATZin9_2G15290 and ATZin9_2G30920 and ATZin9_3G30300 and ATZin9_4G28790 and ATZin9_5G64690. KEGG R09503.
- 2 H2O, water [chloroplast] + 4 H+, proton [chloroplast] + 4 Photon [chloroplast] + 2 Plastoquinone-9 [chloroplast] -> O2, oxygen [chloroplast] + 4 H+, proton [thylakoidLumen] + 2 Plastoquinol-9 [chloroplast]. photosystem II (EC 1.10.3.9), encoded by ATZin9_CG10330 and ATZin9_CG10440 and ATZin9_CG10860 and ATZin9_CG11140 and AtCg00070 and AtCg00080 and AtCg00220 and AtCg00270 and AtCg00300 and AtCg00550 and AtCg00560 and AtCg00570 and AtCg00580 and AtCg00690 and AtCg00700 and ATZin9_1G15510 and ATZin9_1G42340 and ATZin9_1G59980 and ATZin9_1G70640 and ATZin9_2G15290 and ATZin9_2G30920 and ATZin9_3G30300 and ATZin9_4G14790 and ATZin9_5G64690. KEGG R09503.
- 2 H2O, water [chloroplast] + 4 H+, proton [chloroplast] + 4 Photon [chloroplast] + 2 Plastoquinone-9 [chloroplast] -> O2, oxygen [chloroplast] + 4 H+, proton [thylakoidLumen] + 2 Plastoquinol-9 [chloroplast]. photosystem II (EC 1.10.3.9), encoded by ATZin9_CG10320 and ATZin9_CG10440 and ATZin9_CG10870 and ATZin9_CG11140 and AtCg00070 and AtCg00080 and AtCg00220 and AtCg00270 and AtCg00300 and AtCg00550 and AtCg00560 and AtCg00570 and AtCg00580 and AtCg00690 and AtCg00700 and ATZin9_1G15510 and ATZin9_1G42340 and ATZin9_1G59980 and ATZin9_1G70640 and ATZin9_2G15290 and ATZin9_2G30920 and ATZin9_3G30300 and ATZin9_4G14790 and ATZin9_5G64690. KEGG R09503.
- 2 H2O, water [chloroplast] + 4 H+, proton [chloroplast] + 4 Photon [chloroplast] + 2 Plastoquinone-9 [chloroplast] -> O2, oxygen [chloroplast] + 4 H+, proton [thylakoidLumen] + 2 Plastoquinol-9 [chloroplast]. photosystem II (EC 1.10.3.9), encoded by ATZin9_CG10330 and ATZin9_CG10440 and ATZin9_CG10790 and ATZin9_CG11200 and AtCg00070 and AtCg00080 and AtCg00220 and AtCg00270 and AtCg00300 and AtCg00550 and AtCg00560 and AtCg00570 and AtCg00580 and AtCg00690 and AtCg00700 and ATZin9_1G15510 and ATZin9_1G42340 and ATZin9_1G59980 and ATZin9_1G70640 and ATZin9_2G15290 and ATZin9_2G30920 and ATZin9_3G30300 and ATZin9_4G14790 and ATZin9_5G64690. KEGG R09503.
- 2 H2O, water [chloroplast] + 4 H+, proton [chloroplast] + 4 Photon [chloroplast] + 2 Plastoquinone-9 [chloroplast] -> O2, oxygen [chloroplast] + 4 H+, proton [thylakoidLumen] + 2 Plastoquinol-9 [chloroplast]. photosystem II (EC 1.10.3.9), encoded by ATZin9_CG10320 and ATZin9_CG10440 and ATZin9_CG10800 and ATZin9_CG11200 and AtCg00070 and AtCg00080 and AtCg00220 and AtCg00270 and AtCg00300 and AtCg00550 and AtCg00560 and AtCg00570 and AtCg00580 and AtCg00690 and AtCg00700 and ATZin9_1G15510 and ATZin9_1G42340 and ATZin9_1G59980 and ATZin9_1G70640 and ATZin9_2G15290 and ATZin9_2G30920 and ATZin9_3G30300 and ATZin9_4G14790 and ATZin9_5G64690. KEGG R09503.
- 2 H2O, water [chloroplast] + 4 H+, proton [chloroplast] + 4 Photon [chloroplast] + 2 Plastoquinone-9 [chloroplast] -> O2, oxygen [chloroplast] + 4 H+, proton [thylakoidLumen] + 2 Plastoquinol-9 [chloroplast]. photosystem II (EC 1.10.3.9), encoded by ATZin9_CG10200 and ATZin9_CG10550 and ATZin9_CG10860 and ATZin9_CG11140 and AtCg00070 and AtCg00080 and AtCg00220 and AtCg00270 and AtCg00300 and AtCg00550 and AtCg00560 and AtCg00570 and AtCg00580 and AtCg00690 and AtCg00700 and ATZin9_1G15510 and ATZin9_1G42340 and ATZin9_1G59980 and ATZin9_1G70640 and ATZin9_2G15290 and ATZin9_2G30920 and ATZin9_3G30300 and ATZin9_4G14790 and ATZin9_5G64690. KEGG R09503.
- 2 H2O, water [chloroplast] + 4 H+, proton [chloroplast] + 4 Photon [chloroplast] + 2 Plastoquinone-9 [chloroplast] -> O2, oxygen [chloroplast] + 4 H+, proton [thylakoidLumen] + 2 Plastoquinol-9 [chloroplast]. photosystem II (EC 1.10.3.9), encoded by ATZin9_CG10200 and ATZin9_CG10540 and ATZin9_CG10870 and ATZin9_CG11140 and AtCg00070 and AtCg00080 and AtCg00220 and AtCg00270 and AtCg00300 and AtCg00550 and AtCg00560 and AtCg00570 and AtCg00580 and AtCg00690 and AtCg00700 and ATZin9_1G15510 and ATZin9_1G42340 and ATZin9_1G59980 and ATZin9_1G70640 and ATZin9_2G15290 and ATZin9_2G30920 and ATZin9_3G30300 and ATZin9_4G14790 and ATZin9_5G64690. KEGG R09503.
- 2 H2O, water [chloroplast] + 4 H+, proton [chloroplast] + 4 Photon [chloroplast] + 2 Plastoquinone-9 [chloroplast] -> O2, oxygen [chloroplast] + 4 H+, proton [thylakoidLumen] + 2 Plastoquinol-9 [chloroplast]. photosystem II (EC 1.10.3.9), encoded by ATZin9_CG10200 and ATZin9_CG10550 and ATZin9_CG10790 and ATZin9_CG11200 and AtCg00070 and AtCg00080 and AtCg00220 and AtCg00270 and AtCg00300 and AtCg00550 and AtCg00560 and AtCg00570 and AtCg00580 and AtCg00690 and AtCg00700 and ATZin9_1G15510 and ATZin9_1G42340 and ATZin9_1G59980 and ATZin9_1G70640 and ATZin9_2G15290 and ATZin9_2G30920 and ATZin9_3G30300 and ATZin9_4G14790 and ATZin9_5G64690. KEGG R09503.
- 2 H2O, water [chloroplast] + 4 H+, proton [chloroplast] + 4 Photon [chloroplast] + 2 Plastoquinone-9 [chloroplast] -> O2, oxygen [chloroplast] + 4 H+, proton [thylakoidLumen] + 2 Plastoquinol-9 [chloroplast]. photosystem II (EC 1.10.3.9), encoded by ATZin9_CG10200 and ATZin9_CG10540 and ATZin9_CG10800 and ATZin9_CG11200 and AtCg00070 and AtCg00080 and AtCg00220 and AtCg00270 and AtCg00300 and AtCg00550 and AtCg00560 and AtCg00570 and AtCg00580 and AtCg00690 and AtCg00700 and ATZin9_1G15510 and ATZin9_1G42340 and ATZin9_1G59980 and ATZin9_1G70640 and ATZin9_2G15290 and ATZin9_2G30920 and ATZin9_3G30300 and ATZin9_4G14790 and ATZin9_5G64690. KEGG R09503.
- 2 H2O, water [chloroplast] + 4 H+, proton [chloroplast] + 4 Photon [chloroplast] + 2 Plastoquinone-9 [chloroplast] -> O2, oxygen [chloroplast] + 4 H+, proton [thylakoidLumen] + 2 Plastoquinol-9 [chloroplast]. photosystem II (EC 1.10.3.9), encoded by ATZin9_CG10440 and ATZin9_CG10540 and ATZin9_CG10550 and ATZin9_CG11200 and AtCg00070 and AtCg00080 and AtCg00220 and AtCg00270 and AtCg00300 and AtCg00550 and AtCg00560 and AtCg00570 and AtCg00580 and AtCg00690 and AtCg00700 and ATZin9_1G15510 and ATZin9_1G42340 and ATZin9_1G59980 and ATZin9_1G70640 and ATZin9_2G15290 and ATZin9_2G30920 and ATZin9_3G30300 and ATZin9_4G14790 and ATZin9_5G64690. KEGG R09503.
- 2 H2O, water [chloroplast] + 4 H+, proton [chloroplast] + 4 Photon [chloroplast] + 2 Plastoquinone-9 [chloroplast] -> O2, oxygen [chloroplast] + 4 H+, proton [thylakoidLumen] + 2 Plastoquinol-9 [chloroplast]. photosystem II (EC 1.10.3.9), encoded by ATZin9_CG10330 and ATZin9_CG10440 and ATZin9_CG10790 and ATZin9_CG11140 and AtCg00070 and AtCg00080 and AtCg00220 and AtCg00270 and AtCg00300 and AtCg00550 and AtCg00560 and AtCg00570 and AtCg00580 and AtCg00690 and AtCg00700 and ATZin9_1G15510 and ATZin9_1G42340 and ATZin9_1G59980 and ATZin9_1G70640 and ATZin9_2G15290 and ATZin9_2G30920 and ATZin9_3G30300 and ATZin9_4G14790 and ATZin9_5G64690. KEGG R09503.
- 2 H2O, water [chloroplast] + 4 H+, proton [chloroplast] + 4 Photon [chloroplast] + 2 Plastoquinone-9 [chloroplast] -> O2, oxygen [chloroplast] + 4 H+, proton [thylakoidLumen] + 2 Plastoquinol-9 [chloroplast]. photosystem II (EC 1.10.3.9), encoded by ATZin9_CG10440 and ATZin9_CG10550 and ATZin9_CG10930 and ATZin9_CG11200 and AtCg00070 and AtCg00080 and AtCg00220 and AtCg00270 and AtCg00300 and AtCg00550 and AtCg00560 and AtCg00570 and AtCg00580 and AtCg00690 and AtCg00700 and ATZin9_1G15510 and ATZin9_1G42340 and ATZin9_1G59980 and ATZin9_1G70640 and ATZin9_2G15290 and ATZin9_2G30920 and ATZin9_3G30300 and ATZin9_4G28790 and ATZin9_5G64690. KEGG R09503.
- 2 H2O, water [chloroplast] + 4 H+, proton [chloroplast] + 4 Photon [chloroplast] + 2 Plastoquinone-9 [chloroplast] -> O2, oxygen [chloroplast] + 4 H+, proton [thylakoidLumen] + 2 Plastoquinol-9 [chloroplast]. photosystem II (EC 1.10.3.9), encoded by ATZin9_CG10320 and ATZin9_CG10440 and ATZin9_CG10800 and ATZin9_CG11140 and AtCg00070 and AtCg00080 and AtCg00220 and AtCg00270 and AtCg00300 and AtCg00550 and AtCg00560 and AtCg00570 and AtCg00580 and AtCg00690 and AtCg00700 and ATZin9_1G15510 and ATZin9_1G42340 and ATZin9_1G59980 and ATZin9_1G70640 and ATZin9_2G15290 and ATZin9_2G30920 and ATZin9_3G30300 and ATZin9_4G14790 and ATZin9_5G64690. KEGG R09503.
- 2 H2O, water [chloroplast] + 4 H+, proton [chloroplast] + 4 Photon [chloroplast] + 2 Plastoquinone-9 [chloroplast] -> O2, oxygen [chloroplast] + 4 H+, proton [thylakoidLumen] + 2 Plastoquinol-9 [chloroplast]. photosystem II (EC 1.10.3.9), encoded by ATZin9_CG10200 and ATZin9_CG10550 and ATZin9_CG10790 and ATZin9_CG11140 and AtCg00070 and AtCg00080 and AtCg00220 and AtCg00270 and AtCg00300 and AtCg00550 and AtCg00560 and AtCg00570 and AtCg00580 and AtCg00690 and AtCg00700 and ATZin9_1G15510 and ATZin9_1G42340 and ATZin9_1G59980 and ATZin9_1G70640 and ATZin9_2G15290 and ATZin9_2G30920 and ATZin9_3G30300 and ATZin9_4G14790 and ATZin9_5G64690. KEGG R09503.
- 2 H2O, water [chloroplast] + 4 H+, proton [chloroplast] + 4 Photon [chloroplast] + 2 Plastoquinone-9 [chloroplast] -> O2, oxygen [chloroplast] + 4 H+, proton [thylakoidLumen] + 2 Plastoquinol-9 [chloroplast]. photosystem II (EC 1.10.3.9), encoded by ATZin9_CG10200 and ATZin9_CG10540 and ATZin9_CG10800 and ATZin9_CG11140 and AtCg00070 and AtCg00080 and AtCg00220 and AtCg00270 and AtCg00300 and AtCg00550 and AtCg00560 and AtCg00570 and AtCg00580 and AtCg00690 and AtCg00700 and ATZin9_1G15510 and ATZin9_1G42340 and ATZin9_1G59980 and ATZin9_1G70640 and ATZin9_2G15290 and ATZin9_2G30920 and ATZin9_3G30300 and ATZin9_4G14790 and ATZin9_5G64690. KEGG R09503.